One subsystem of Model Exported from COBRA Toolbox (hongzhonglu/yeast_GEM_multi_omics_analysis), a genome-scale metabolic model of Saccharomyces cerevisiae S288C: 27 reactions and 8 genes.

reaction | equation | compartment | EC | gene rule | PMID
peroxisomal acyl-CoA thioesterase | H2O + palmitoyl-CoA -> CoA + H+ + palmitate | cytoplasm | - | TES1 | -
enoyl-ACP reductase (butanoyl-ACP) | H+ + NADPH + trans-but-2-enoyl-ACP -> NADP(+) + butanoyl-ACP | cytoplasm | - | ETR1 | -
enoyl-ACP reductase (hexanoyl-ACP) | H+ + NADPH + trans-hex-2-enoyl-ACP -> NADP(+) + hexanoyl-ACP | cytoplasm | - | ETR1 | -
enoyl-ACP reductase (octanoyl-ACP) | H+ + NADPH + trans-oct-2-enoyl-ACP -> NADP(+) + octanoyl-ACP | cytoplasm | - | ETR1 | -
elongase I (3-oxotetradecanoyl-CoA) | lauroyl-CoA + malonyl-CoA + H+ -> CO2 + CoA + 3-oxotetradecanoyl-CoA | cytoplasm | - | ELO1 | -
B-ketoacyl-CoA reductase ((S)-3-hydroxytetradecanoyl-CoA) | H+ + 3-oxotetradecanoyl-CoA + NADPH -> NADP(+) + (S)-3-hydroxytetradecanoyl-CoA | cytoplasm | - | IFA38 | -
B-hydroxyacyl-CoA dehydratase (trans-tetradec-2-enoyl-CoA) | (S)-3-hydroxytetradecanoyl-CoA <-> H2O + trans-tetradec-2-enoyl-CoA | cytoplasm | - | PHS1 | -
elongase I (3-oxopalmitoyl-CoA) | malonyl-CoA + H+ + myristoyl-CoA -> CO2 + CoA + 3-oxopalmitoyl-CoA | cytoplasm | - | ELO1 | -
B-ketoacyl-CoA reductase ((S)-3-hydroxypalmitoyl-CoA) | H+ + 3-oxopalmitoyl-CoA + NADPH -> NADP(+) + (S)-3-hydroxypalmitoyl-CoA | cytoplasm | - | IFA38 | -
B-hydroxyacyl-CoA dehydratase (trans-hexadec-2-enoyl-CoA) | (S)-3-hydroxypalmitoyl-CoA <-> H2O + trans-hexadec-2-enoyl-CoA | cytoplasm | - | PHS1 | -
elongase II (3-oxooctadecanoyl-CoA) | malonyl-CoA + H+ + palmitoyl-CoA -> CO2 + CoA + 3-oxooctadecanoyl-CoA | cytoplasm | - | ELO2 | -
B-ketoacyl-CoA reductase (3-hydroxyoctadecanoyl-CoA) | H+ + 3-oxooctadecanoyl-CoA + NADPH -> NADP(+) + 3-hydroxyoctadecanoyl-CoA | cytoplasm | - | IFA38 | -
B-hydroxyacyl-CoA dehydratase (trans-octadec-2-enoyl-CoA) | 3-hydroxyoctadecanoyl-CoA <-> H2O + trans-octadec-2-enoyl-CoA | cytoplasm | - | PHS1 | -
elongase II or III (3-oxoicosanoyl-CoA) | malonyl-CoA + H+ + stearoyl-CoA -> CO2 + CoA + 3-oxoicosanoyl-CoA | cytoplasm | - | ELO2 or ELO3 | -
B-ketoacyl-CoA reductase (3-hydroxyicosanoyl-CoA) | H+ + 3-oxoicosanoyl-CoA + NADPH -> NADP(+) + 3-hydroxyicosanoyl-CoA | cytoplasm | - | IFA38 | -
B-hydroxyacyl-CoA dehydratase (trans-icos-2-enoyl-CoA) | 3-hydroxyicosanoyl-CoA <-> H2O + trans-icos-2-enoyl-CoA | cytoplasm | - | PHS1 | -
elongase II or III (3-oxodocosanoyl-CoA) | malonyl-CoA + H+ + icosanoyl-CoA -> CO2 + CoA + 3-oxodocosanoyl-CoA | cytoplasm | - | ELO2 or ELO3 | -
B-ketoacyl-CoA reductase (3-hydroxydocosanoyl-CoA) | H+ + 3-oxodocosanoyl-CoA + NADPH -> NADP(+) + 3-hydroxydocosanoyl-CoA | cytoplasm | - | IFA38 | -
B-hydroxyacyl-CoA dehydratase (trans-docos-2-enoyl-CoA) | 3-hydroxydocosanoyl-CoA <-> H2O + trans-docos-2-enoyl-CoA | cytoplasm | - | PHS1 | -
elongase II or III (3-oxotetracosanoyl-CoA) | malonyl-CoA + H+ + docosanoyl-CoA -> CO2 + CoA + 3-oxotetracosanoyl-CoA | cytoplasm | - | ELO2 or ELO3 | -
B-ketoacyl-CoA reductase (3-hydroxytetracosanoyl-CoA) | H+ + 3-oxotetracosanoyl-CoA + NADPH -> NADP(+) + 3-hydroxytetracosanoyl-CoA | cytoplasm | - | IFA38 | -
B-hydroxyacyl-CoA dehydratase (trans-tetracos-2-enoyl-CoA) | 3-hydroxytetracosanoyl-CoA -> H2O + trans-tetracos-2-enoyl-CoA | cytoplasm | - | PHS1 | -
B-ketoacyl-CoA reductase ((S)-3-hydroxyhexacosanoyl-CoA) | H+ + 3-oxohexacosanoyl-CoA + NADPH -> NADP(+) + (S)-3-hydroxyhexacosanoyl-CoA | cytoplasm | - | IFA38 | -
B-hydroxyacyl-CoA dehydratase (trans-hexacos-2-enoyl-CoA) | (S)-3-hydroxyhexacosanoyl-CoA <-> H2O + trans-hexacos-2-enoyl-CoA | cytoplasm | - | PHS1 | -
palmitoyl-CoA desaturase (n-C16:0CoA -> n-C16:1CoA), ER membrane | H+ + palmitoyl-CoA + oxygen + NADH -> 2 H2O + palmitoleoyl-CoA(4-) + NAD | cytoplasm | - | OLE1 | -
stearoyl-CoA desaturase (n-C18:0CoA -> n-C18:1CoA), ER membrane | H+ + stearoyl-CoA + oxygen + NADH -> 2 H2O + NAD + oleoyl-CoA | cytoplasm | - | OLE1 | -
palmitoyl-CoA hydrolase | H2O + trans-2,cis-9-octadecadienoyl-CoA -> CoA + H+ + (9Z,12Z)-octadecadienoate | cytoplasm | - | - | -

Subsystem: Biosynthesis of unsaturated fatty acids